One subsystem of iAP1008 (ZenglerLab/AspergillusGEM), a genome-scale metabolic model of an organism or community that the file does not name: 6 reactions and 1 gene.

1. CO2 Golgi transport
   CO2 [_c] <=> CO2 [_g]

2. GDP mannose antiport
   GDP-D-mannose [_c] + GMP [_g] => GMP [_c] + GDP-D-mannose [_g]
   Genes: APT_2001 or APT_2001

3. GDP Golgi transport via proton anitport
   H+ [_c] + GDP [_g] <=> GDP [_c] + H+ [_g]

4. Phosphatidylethanolamine Golgi transport  yeast specific
   Phosphatidylethanolamine yeast specific [_c] <=> Phosphatidylethanolamine yeast specific [_g]

5. Phosphatidylserine Golgi transport  yeast specific
   Phosphatidylserine yeast specific [_c] <=> Phosphatidylserine yeast specific [_g]

6. UDPgalactose transport  Golgi apparatus
   UDPgalactose [_c] => UDPgalactose [_g]

Subsystem: Transport Golgi Apparatus